One subsystem of BH (cumbof/muODE), a genome-scale metabolic model of an organism or community that the file does not name: 3 reactions and 3 genes.

- H+ + Pyruvate + Glyceraldehyde3-phosphate => CO2 + 1-deoxy-D-xylulose5-phosphate in the cytosol. 1-Deoxy-D-xylulose-5-phosphate pyruvate-lyase (carboxylating) (EC 2.2.1.7), encoded by CP136423_1_2029. KEGG R05636; MetaNetX MNXR97831.
- L-Cysteine + a [ThiI sulfur-carrier protein]-L-cysteine => L-Alanine + a ThiI persulfide in the cytosol. RXN-9787 (EC 2.8.1.7), encoded by CP136423_1_2013 or CP136423_1_2443.
- 2 Reducedferredoxin + a ThiI persulfide + Adenylated-ThiS-Proteins => AMP + 2 Oxidizedferredoxin + a [ThiI sulfur-carrier protein]-L-cysteine + C-terminal Gly-NH-CH(2)-C(O)SH residue in the cytosol. RXN-9788 (EC 2.8.1.7), encoded by CP136423_1_2013 or CP136423_1_2443.

Subsystem: THIAZOLE-SYN-GS1